ecYeastGEM_Osm (SysBioChalmers/workshops): C5-Branched dibasic acid metabolism
Organism: Saccharomyces cerevisiae S288C
7 reactions and 3 genes.

1. 2-aceto-2-hydroxybutanoate synthase (arm)
   2-oxobutanoate + H+ + pyruvate => pmet_r_0016  (mitochondrion)
   Genes: (ILV6 and ILV2) or ILV2

2. 2-aceto-2-hydroxybutanoate synthase (No1)
   pmet_r_0016 [mitochondrion] + 1.7253e-05 prot_P07342 [cytoplasm] + 1.7253e-05 prot_P25605 [cytoplasm] => (S)-2-acetyl-2-hydroxybutanoate [mitochondrion] + CO2 [mitochondrion]
   Genes: ILV6 and ILV2

3. 2-aceto-2-hydroxybutanoate synthase (No2)
   pmet_r_0016 [mitochondrion] + 1.7253e-05 prot_P07342 [cytoplasm] => (S)-2-acetyl-2-hydroxybutanoate [mitochondrion] + CO2 [mitochondrion]
   Genes: ILV2

4. 3-isopropylmalate dehydrogenase (No1)
   (2R,3S)-3-isopropylmalate + NAD + 3.0694e-05 prot_P04173 => (2S)-2-isopropyl-3-oxosuccinate + H+ + NADH  (cytoplasm)
   Genes: LEU2

5. acetolactate synthase (arm)
   H+ + 2 pyruvate => pmet_r_0097  (mitochondrion)
   Genes: (ILV6 and ILV2) or ILV2

6. acetolactate synthase (No1)
   3.4507e-05 prot_P07342 [cytoplasm] + 3.4507e-05 prot_P25605 [cytoplasm] + pmet_r_0097 [mitochondrion] => 2-acetyllactic acid [mitochondrion] + CO2 [mitochondrion]
   Genes: ILV6 and ILV2

7. acetolactate synthase (No2)
   3.4507e-05 prot_P07342 [cytoplasm] + pmet_r_0097 [mitochondrion] => 2-acetyllactic acid [mitochondrion] + CO2 [mitochondrion]
   Genes: ILV2